Inorganic Ion Transport and Metabolism in an organism or community that the file does not name
Subsystem of iJL197 (jclachance/iJL208), a genome-scale metabolic model of an organism or community that the file does not name. It holds 14 reactions and 10 genes.

reaction | equation | compartment | EC | gene rule | PMID
COabc: Cobalt transport via ABC system | ATP [cytosol] + Co2+ [extracellular space] + H2O [cytosol] → ADP [cytosol] + Co2+ [cytosol] + H+ [cytosol] + Phosphate [cytosol] | several | - | Mfl152 and Mfl153 and cbiQ [Mfl154] | -
Clt: chlorideion transport out via diffusion | Chloride [extracellular space] ⇌ Chloride [cytosol] | several | - | - | -
Cut1: Copper export via ATPase | ATP [cytosol] + Cu2+ [cytosol] + H2O [cytosol] → ADP [cytosol] + Cu2+ [extracellular space] + H+ [cytosol] + Phosphate [cytosol] | several | 3.6.3, 3.6.3.4 | mgtA [Mfl356] | - Closed in the default model.
FE3abc: iron (III) transport via ABC system | ATP [cytosol] + Fe3+ [extracellular space] + H2O [cytosol] → ADP [cytosol] + Fe3+ [cytosol] + H+ [cytosol] + Phosphate [cytosol] | several | 3.6.3.30 | - | -
Kt2r: potassium reversible transport  via proton symport | H+ [extracellular space] + potassium [extracellular space] ⇌ H+ [cytosol] + potassium [cytosol] | several | - | Mfl165 and Mfl164 | -
MG2abc: magnesium transport via ABC system | ATP [cytosol] + H2O [cytosol] + magnesium [extracellular space] → ADP [cytosol] + H+ [cytosol] + magnesium [cytosol] + Phosphate [cytosol] | several | 3.6.3.2 | Mfl217 or mgtA [Mfl496] or mgtA [Mfl356] | -
NH4t: Ammonia reversible transport | Ammonium [extracellular space] ⇌ Ammonium [cytosol] | several | - | - | -
PIabc: phosphate transport via ABC system | ATP [cytosol] + H2O [cytosol] + Phosphate [extracellular space] → ADP [cytosol] + H+ [cytosol] + 2 Phosphate [cytosol] | several | 3.6.3.27 | Mfl233 and Mfl234 and pstB [Mfl235] | -
ZNabc: Zinc transport via ABC system | ATP [cytosol] + H2O [cytosol] + Zinc [extracellular space] → ADP [cytosol] + H+ [cytosol] + Phosphate [cytosol] + Zinc [cytosol] | several | 3.6.3.5 | - | -
ca2t: Calcium transport | Calcium [extracellular space] ⇌ Calcium [cytosol] | several | - | - | -
mn2t: Mn2+ transport | Mn2+ [extracellular space] ⇌ Mn2+ [cytosol] | several | - | - | -
mobdt: Molybdate transport | Molybdate [extracellular space] ⇌ Molybdate [cytosol] | several | - | - | -
na1t: Sodium transport | Sodium [extracellular space] ⇌ Sodium [cytosol] | several | - | - | -
ni2t: Nickel transport | Nickel [extracellular space] ⇌ Nickel [cytosol] | several | - | Mfl217 | -

Genes: Mfl152, Mfl153, cbiQ, mgtA, Mfl165, Mfl164, Mfl217, Mfl233, Mfl234, pstB